Vitamin B6 metabolism - Nostoc sp. UHCC 0302
KEGG pathway nosz00750
Organism: Nostoc sp. UHCC 0302 (Prokaryotes > Bacteria > Cyanobacteriota > Nostoc)
Derived from the reference map by orthology, which does not show that the pathway is active here.
Only part of this genome's gene assignments is listed here.
Class: Metabolism > Metabolism of cofactors and vitamins

Reactions
Pyridoxine phosphate => Pyridoxal phosphate. Pyridoxine phosphate + Oxygen <=> Hydrogen peroxide + Pyridoxal phosphate (R00278, EC 1.4.3.5). Catalysed by pyridoxamine 5'-phosphate oxidase: pdxH (WKK05_34290).
O-Phospho-4-hydroxy-L-threonine => 4-Hydroxy-L-threonine. O-Phospho-4-hydroxy-L-threonine + H2O <=> 4-Hydroxy-L-threonine + Orthophosphate (R05086, EC 4.2.3.1). Catalysed by threonine synthase: thrC (WKK05_01105), thrC (WKK05_17290).
Pyridoxine <=> Pyridoxal. Pyridoxine + Oxygen <=> Pyridoxal + Hydrogen peroxide (R01711, EC 1.4.3.5). Catalysed by pyridoxamine 5'-phosphate oxidase: pdxH.
Pyridoxamine phosphate => Pyridoxal phosphate. Pyridoxamine phosphate + H2O + Oxygen <=> Pyridoxal phosphate + Ammonia + Hydrogen peroxide (R00277, EC 1.4.3.5). Catalysed by pyridoxamine 5'-phosphate oxidase: pdxH.
Pyridoxamine <=> Pyridoxal. Pyridoxamine + H2O + Oxygen <=> Pyridoxal + Ammonia + Hydrogen peroxide (R01710, EC 1.4.3.5). Catalysed by pyridoxamine 5'-phosphate oxidase: pdxH.
